Folate biosynthesis in Rhodopseudomonas palustris CGA009
Subsystem of KBase model GCF_000195775.1, a genome-scale metabolic model of Rhodopseudomonas palustris CGA009. It holds 13 reactions and 7 genes.
The model file names no subsystems; reactions are grouped by the subsystem or pathway that their identifiers have in BiGG, VMH, KEGG or MetaCyc, so a group may be only a fragment of its pathway.

1. chorismate:L-glutamine aminotransferase (rxn01257_c0), EC 2.6.1.85
   L-Glutamine + Chorismate <=> L-Glutamate + ADC  (cytosol)
   Genes: TX73_RS22985

2. 7,8-dihydropteroate:L-glutamate ligase (ADP-forming) (rxn01603_c0), EC 6.3.2.12, 6.3.2.17
   ATP + L-Glutamate + Dihydropteroate => ADP + Phosphate + H+ + Dihydrofolate  (cytosol)
   Genes: TX73_RS00375

3. Tetrahydrofolate:L-glutamate gamma-ligase (ADP-forming) (rxn00689_c0), EC 6.3.2.17
   ATP + L-Glutamate + Tetrahydrofolate => ADP + Phosphate + H+ + THF-L-glutamate  (cytosol)
   Genes: TX73_RS00375

4. 4-amino-4-deoxychorismate pyruvate-lyase (rxn03841_c0), EC 4.1.3.38
   ADC => Pyruvate + H+ + ABEE  (cytosol)

5. 2-amino-4-hydroxy-6-hydroxymethyl-7,8-dihydropteridine-diphosphate:4-aminobenzoate 2-amino-4-hydroxydihydropteridine-6-methenyltransferase (rxn02201_c0), EC 2.5.1.15
   ABEE + 2-Amino-4-hydroxy-6-hydroxymethyl-7-8-dihydropteridinediphosphate => PPi + H+ + Dihydropteroate  (cytosol)
   Genes: TX73_RS09390

6. 2-amino-4-hydroxy-6-hydroxymethyl-7,8-dihydropteridine:4-aminobenzoate 2-amino-4-hydroxydihydropteridine-6-methenyltransferase (rxn02200_c0), EC 2.5.1.15
   ABEE + 6-hydroxymethyl dihydropterin <=> H2O + Dihydropteroate  (cytosol)
   Genes: TX73_RS09390

7. GTP 8,9-hydrolase (rxn00302_c0), EC 3.5.4.16
   H2O + GTP => Formamidopyrimidine nucleoside triphosphate  (cytosol)
   Genes: TX73_RS17290

8. formamidopyrimidine nucleoside triphosphate amidohydrolase (rxn03419_c0), EC 3.5.4.16
   H2O + Formamidopyrimidine nucleoside triphosphate <=> Formate + H+ + 2,5-Diaminopyrimidine nucleoside triphosphate  (cytosol)
   Genes: TX73_RS17290

9. 2,5-Diaminopyrimidine nucleoside triphosphate mutase (rxn03421_c0), EC 3.5.4.16
   2,5-Diaminopyrimidine nucleoside triphosphate <=> 2,5-Diamino-6-(5'-triphosphoryl-3',4'-trihydroxy-2'-oxopentyl)- amino-4-oxopyrimidine  (cytosol)
   Genes: TX73_RS17290

10. 2-Amino-4-hydroxy-6-(erythro-1,2,3-trihydroxypropyl) dihydropteridine triphosphate hydrolase (rxn03174_c0), EC 3.5.4.16
   2,5-Diamino-6-(5'-triphosphoryl-3',4'-trihydroxy-2'-oxopentyl)- amino-4-oxopyrimidine => H2O + 7,8-Dihydroneopterin 3'-triphosphate  (cytosol)
   Genes: TX73_RS17290

11. 2-Amino-4-hydroxy-6-(erythro-1,2,3-trihydroxypropyl) dihydropteridine triphosphate phosphohydrolase (alkaline optimum) (rxn03167_c0), EC 3.1.3.1
   3 H2O + 7,8-Dihydroneopterin 3'-triphosphate => 3 Phosphate + 3 H+ + Dihydroneopterin  (cytosol)
   Genes: TX73_RS02030

12. 2-amino-4-hydroxy-6-(D-erythro-1,2,3-trihydroxypropyl)-7,8-dihydropteridine glycolaldehyde-lyase (rxn02504_c0), EC 4.1.2.25
   Dihydroneopterin <=> Glycolaldehyde + 6-hydroxymethyl dihydropterin  (cytosol)
   Genes: TX73_RS09385

13. ATP:2-amino-4-hydroxy-6-hydroxymethyl-7,8-dihydropteridine 6'-pyrophosphotransferase (rxn02503_c0), EC 2.7.6.3
   ATP + 6-hydroxymethyl dihydropterin <=> AMP + H+ + 2-Amino-4-hydroxy-6-hydroxymethyl-7-8-dihydropteridinediphosphate  (cytosol)
   Genes: TX73_RS09380

Genes: TX73_RS09390, TX73_RS09385, TX73_RS17290, TX73_RS09380, TX73_RS02030, TX73_RS22985, TX73_RS00375